Pantothenate and CoA biosynthesis in Clavibacter michiganensis subsp. sepedonicus (strain ATCC 33113 / JCM 9667)
Subsystem of Path2Models BMID000000140457, a genome-scale metabolic model of Clavibacter michiganensis subsp. sepedonicus (strain ATCC 33113 / JCM 9667). It holds 19 reactions and 16 genes.
The model assigns no subsystems; reactions are grouped by the KEGG pathway of their KEGG reaction, so a group may be only a fragment of its pathway. Arrows are two-way because the pipeline did not curate directions.

- H(+) + 2 pyruvate <=> CO(2) + 2-acetyllactate in the intracellular. pyruvate:pyruvate acetaldehydetransferase (decarboxylating) (EC 2.2.1.6, 4.1.3.18), encoded by CMS_RS06995 [CMS_1414] or ilvN [CMS_1415].
- H(+) + 2-acetyllactate + NADPH <=> NADP(+) + 2,3-dihydroxy-3-methylbutanoate in the intracellular. 2,3-Dihydroxy-3-methylbutanoate:NADP+ oxidoreductase (isomerizing) (EC 1.1.1.86), encoded by ilvC [CMS_1416].
- 2,3-dihydroxy-3-methylbutanoate <=> H2O + 3-methyl-2-oxobutanoate in the intracellular. 2,3-Dihydroxy-3-methylbutanoate hydro-lyase (EC 4.2.1.9), encoded by ilvD [CMS_1413].
- 3-methyl-2-oxobutanoate + L-glutamate <=> L-valine zwitterion + 2-oxoglutarate in the intracellular. L-Valine:2-oxoglutarate aminotransferase (EC 2.6.1.42, 2.6.1.6), encoded by CMS_RS07050 [CMS_1425].
- (6R)-5,10-methylenetetrahydrofolate + H2O + 3-methyl-2-oxobutanoate <=> (6S)-5,6,7,8-tetrahydrofolate + 2-dehydropantoate in the intracellular. 5,10-Methylenetetrahydrofolate:3-methyl-2-oxobutanoate hydroxymethyltransferase (EC 2.1.2.11), encoded by panB [CMS_1616].
- H(+) + NADPH + 2-dehydropantoate <=> NADP(+) + (R)-pantoate in the intracellular. (R)-Pantoate:NADP+ 2-oxidoreductase (EC 1.1.1.169), encoded by CMS_RS09125 [CMS_1839].
- H(+) + diphosphate(3-) + AMP + (R)-pantothenate <=> beta-alanine zwitterion + ATP + (R)-pantoate in the intracellular. (R)-Pantoate:beta-alanine ligase (AMP-forming) (EC 6.3.2.1), encoded by panC [CMS_0108].
- H(+) + L-aspartate(1-) <=> CO(2) + beta-alanine zwitterion in the intracellular. L-aspartate 1-carboxy-lyase (beta-alanine-forming) (EC 4.1.1.11, 4.1.1.15), encoded by panD [CMS_0449].
- H2O + (R)-pantothenate <=> beta-alanine zwitterion + (R)-pantoate in the intracellular. Pantothenate amidohydrolase (EC 3.5.1.22), encoded by panC [CMS_0108].
- H(+) + N-[(R)-4-phosphonatopantothenoyl]-L-cysteinate <=> CO(2) + D-pantetheine 4'-phosphate in the intracellular. N-[(R)-4'-Phosphopantothenoyl]-L-cysteine carboxy-lyase (EC 4.1.1.36), encoded by coaBC [CMS_2025].
- H(+) + D-pantetheine 4'-phosphate + ADP <=> pantetheine + ATP in the intracellular. ATP:pantothenate 4'-phosphotransferase (EC 2.7.1.33, 2.7.1.34), encoded by coaA [CMS_0517] or CMS_RS18280 [CMS_2660].
- H(+) + ATP + D-pantetheine 4'-phosphate <=> diphosphate(3-) + 3'-dephospho-CoA(2-) in the intracellular. ATP:pantetheine-4'-phosphate adenylyltransferase (EC 2.7.7.3), encoded by coaD [CMS_0743].
- H(+) + CoA + ADP <=> ATP + 3'-dephospho-CoA(2-) in the intracellular. ATP:dephospho-CoA 3'-phosphotransferase (EC 2.7.1.24), encoded by coaE [CMS_1995].
- H2O + 3'-dephospho-CoA(2-) <=> 2 H(+) + AMP + D-pantetheine 4'-phosphate in the intracellular. Dephospho-CoA nucleotidohydrolase (EC 3.6.1.9), encoded by coaD [CMS_0743].
- H(+) + diphosphate(3-) + AMP + N-[(R)-4-phosphonatopantothenoyl]-L-cysteinate <=> ATP + (R)-4'-phosphopantothenate + L-cysteine zwitterion in the intracellular. (R)-4'-Phosphopantothenate:L-cysteine ligase (EC 6.3.2.5), encoded by coaBC [CMS_2025].
- (R)-4'-phosphopantothenate + L-cysteine zwitterion + CTP(3-) <=> H(+) + diphosphate(3-) + CMP + N-[(R)-4-phosphonatopantothenoyl]-L-cysteinate in the intracellular. (R)-4'-Phosphopantothenate:L-cysteine ligase (EC 6.3.2.5), encoded by coaBC [CMS_2025].
- H(+) + N-[(R)-4-phosphonatopantothenoyl]-L-cysteinate + ADP <=> ATP + N-[(R)-pantothenoyl]-L-cysteinate in the intracellular. ATP:pantothenate 4'-phosphotransferase (EC 2.7.1.33), encoded by coaA [CMS_0517] or CMS_RS18280 [CMS_2660].
- H(+) + (R)-4'-phosphopantothenate + ADP <=> ATP + (R)-pantothenate in the intracellular. ATP:pantothenate 4'-phosphotransferase (EC 2.7.1.33), encoded by coaA [CMS_0517] or CMS_RS18280 [CMS_2660].
- CoA + apo-[acyl-carrier protein] <=> adenosine 3',5'-bisphosphate + holo-[acyl-carrier protein] in the intracellular. CoA:apo-[acyl-carrier-protein] pantetheinephosphotransferase (EC 2.7.8.-, 2.7.8.7), encoded by CMS_RS02580 [CMS_0519] or CMS_RS13875 [CMS_2815].

Genes: CMS_RS07050, ilvD, CMS_RS06995, ilvN, panC, panD, coaE, CMS_RS02580, CMS_RS13875, coaA, CMS_RS18280, coaBC, CMS_RS09125, panB, ilvC, coaD